Fatty acid biosynthesis in Lactiplantibacillus plantarum IPLA88
Subsystem of Lactobacillus plantarum IPLA88 (Tjmoutinho/Lactobacillus), a genome-scale metabolic model of Lactiplantibacillus plantarum IPLA88. It holds 18 reactions and 5 genes.
The model file names no subsystems; reactions are grouped by the subsystem or pathway that their identifiers have in BiGG, VMH, KEGG or MetaCyc, so a group may be only a fragment of its pathway.

1. Dodecanoyl-[acyl-carrier protein]:malonyl-CoA C-acyltransferase(decarboxylating, oxoacyl- and enoyl-reducing) (rxn05324_c), EC 1.3.1.9, 2.3.1.86
   NADH + 2 H+ + (2E)-Dodecenoyl-[acp] => NAD + Dodecanoyl-ACP  (cytosol)
   Genes: 1328309_._5_._peg_._2234

2. dodecanoyl-[acyl-carrier-protein]:malonyl-[acyl-carrier-protein] C-acyltransferase (decarboxylating) (rxn05345_c), EC 2.3.1.179, 2.3.1.180, 2.3.1.41
   Dodecanoyl-ACP + Malonyl-acyl-carrierprotein- => CO2 + 3-oxotetradecanoyl-acp + ACP  (cytosol)
   Genes: (1328309_._5_._peg_._2244 or 1328309_._5_._peg_._2451) and 1328309_._5_._peg_._2240

3. [Acyl-carrier-protein] acetyltransferase (rxn05458_c)
   CoA + H+ + hexadecanoyl-acp <=> Palmitoyl-CoA + ACP  (cytosol)
   Genes: 1328309_._5_._peg_._2242

4. Malonyl-CoA:[acyl-carrier-protein] S-malonyltransferase (rxn05465_c), EC 2.3.1.39, 2.3.1.85, 2.3.1.86
   H+ + Malonyl-CoA + ACP <=> CoA + Malonyl-acyl-carrierprotein-  (cytosol)
   Genes: 1328309_._5_._peg_._2242

5. butyryl-[acyl-carrier protein]:malonyl-[acyl-carrier-protein] C-acyltransferase (decarboxylating) (rxn05346_c), EC 2.3.1.179, 2.3.1.180, 2.3.1.41
   Butyryl-ACP + Malonyl-acyl-carrierprotein- => CO2 + 3-Oxohexanoyl-[acp] + ACP  (cytosol)
   Genes: (1328309_._5_._peg_._2244 or 1328309_._5_._peg_._2451) and 1328309_._5_._peg_._2240

6. acetyl-CoA:[acyl-carrier-protein] S-acetyltransferase (rxn05349_c), EC 2.3.1.179, 2.3.1.180, 2.3.1.38
   Acetyl-CoA + ACP <=> CoA + Acetyl-ACP  (cytosol)
   Genes: (1328309_._5_._peg_._2244 or 1328309_._5_._peg_._2451) and 1328309_._5_._peg_._2240

7. Acyl-[acyl-carrier-protein]:malonyl-[acyl-carrier-protein] C-acyltransferase (decarboxylating) (rxn05347_c), EC 2.3.1.179, 2.3.1.180, 2.3.1.41
   Malonyl-acyl-carrierprotein- + Acetyl-ACP => CO2 + Acetoacetyl-ACP + ACP  (cytosol)
   Genes: (1328309_._5_._peg_._2244 or 1328309_._5_._peg_._2451) and 1328309_._5_._peg_._2240

8. hexanoyl-[acyl-carrier protein]:malonyl-[acyl-carrier-protein] C-acyltransferase (decarboxylating) (rxn05350_c), EC 2.3.1.179, 2.3.1.180, 2.3.1.41
   H+ + Hexanoyl-ACP + Malonyl-acyl-carrierprotein- => CO2 + 3-oxooctanoyl-acp + ACP  (cytosol)
   Genes: (1328309_._5_._peg_._2244 or 1328309_._5_._peg_._2451) and 1328309_._5_._peg_._2240

9. Decanoyl-[acyl-carrier protein]:malonyl-[acyl-carrier-protein] C-acyltransferase (decarboxylating) (rxn05348_c), EC 2.3.1.179, 2.3.1.180, 2.3.1.41
   Decanoyl-ACP + Malonyl-acyl-carrierprotein- => CO2 + 3-oxododecanoyl-acp + ACP  (cytosol)
   Genes: (1328309_._5_._peg_._2244 or 1328309_._5_._peg_._2451) and 1328309_._5_._peg_._2240

10. Tetradecanoyl-[acyl-carrier protein]:malonyl-[acyl-carrier-protein] C-acyltransferase (decarboxylating) (rxn05344_c), EC 2.3.1.179, 2.3.1.180, 2.3.1.41
   Myristoyl-ACP + Malonyl-acyl-carrierprotein- => CO2 + 3-oxohexadecanoyl-acp + ACP  (cytosol)
   Genes: (1328309_._5_._peg_._2244 or 1328309_._5_._peg_._2451) and 1328309_._5_._peg_._2240

11. Octanoyl-[acyl-carrier protein]:malonyl-[acyl-carrier-protein] C-acyltransferase (decarboxylating) (rxn05343_c), EC 2.3.1.179, 2.3.1.180, 2.3.1.41
   Octanoyl-ACP + Malonyl-acyl-carrierprotein- => CO2 + 3-oxodecanoyl-acp + ACP  (cytosol)
   Genes: (1328309_._5_._peg_._2244 or 1328309_._5_._peg_._2451) and 1328309_._5_._peg_._2240

12. Decanoyl-[acyl-carrier protein]:malonyl-CoA C-acyltransferase(decarboxylating, oxoacyl- and enoyl-reducing) (rxn05327_c), EC 1.3.1.9, 2.3.1.86
   NADH + 2 H+ + (2E)-Decenoyl-[acp] => NAD + Decanoyl-ACP  (cytosol)
   Genes: 1328309_._5_._peg_._2234

13. Butyryl-[acyl-carrier protein]:malonyl-CoA C-acyltransferase(decarboxylating, oxoacyl- and enoyl-reducing) (rxn05322_c), EC 1.3.1.9, 2.3.1.86
   NADH + 2 H+ + But-2-enoyl-[acyl-carrier protein] => NAD + Butyryl-ACP  (cytosol)
   Genes: 1328309_._5_._peg_._2234

14. rxn07579 (rxn07579_c), EC 1.3.1.-, 1.3.1.9
   NADH + H+ + (2E)-Octadecenoyl-[acp] <=> NAD + Stearoyl-[acyl-carrier protein]  (cytosol)
   Genes: 1328309_._5_._peg_._2234

15. Octanoyl-[acyl-carrier protein]:malonyl-CoA C-acyltransferase(decarboxylating, oxoacyl- and enoyl-reducing) (rxn05325_c), EC 1.3.1.9, 2.3.1.86
   NADH + H+ + (2E)-Octenoyl-[acp] => NAD + Octanoyl-ACP  (cytosol)
   Genes: 1328309_._5_._peg_._2234

16. Hexadecanoyl-[acyl-carrier protein]:malonyl-CoA C-acyltransferase(decarboxylating, oxoacyl- and enoyl-reducing) (rxn05328_c), EC 1.3.1.9, 2.3.1.86
   NADH + H+ + (2E)-Hexadecenoyl-[acp] => NAD + hexadecanoyl-acp  (cytosol)
   Genes: 1328309_._5_._peg_._2234

17. Tetradecanoyl-[acyl-carrier protein]:malonyl-CoA C-acyltransferase(decarboxylating, oxoacyl- and enoyl-reducing) (rxn05323_c), EC 1.3.1.9, 2.3.1.86
   NADH + 2 H+ + (2E)-Tetradecenoyl-[acp] => NAD + Myristoyl-ACP  (cytosol)
   Genes: 1328309_._5_._peg_._2234

18. Hexanoyl-[acyl-carrier protein]:malonyl-CoA C-acyltransferase(decarboxylating, oxoacyl- and enoyl-reducing) (rxn05326_c), EC 1.3.1.9, 2.3.1.86
   NADH + H+ + (2E)-Hexenoyl-[acp] => NAD + Hexanoyl-ACP  (cytosol)
   Genes: 1328309_._5_._peg_._2234

Genes: 1328309_._5_._peg_._2244, 1328309_._5_._peg_._2451, 1328309_._5_._peg_._2240, 1328309_._5_._peg_._2234, 1328309_._5_._peg_._2242